Cardiolipin Biosynthesis CL(15:0/a-15:0/18:0/a-25:0) (SMP0222370)

Organism: Homo sapiens
Category: Metabolite Pathway / Metabolic

Description:
Cardiolipin (CL) is an important component of the inner mitochondrial membrane where it constitutes about 20% of the total lipid composition. It is essential for the optimal function of numerous enzymes that are involved in mitochondrial energy metabolism (Wikipedia). Cardiolipin biosynthesis occurs mainly in the mitochondria, but there also exists an alternative synthesis route for CDP-diacylglycerol that takes place in the endoplasmic reticulum. This second route may supplement this pathway. All membrane-localized enzymes are coloured dark green in the image. First, dihydroxyacetone phosphate (or glycerone phosphate) from glycolysis is used by the cytosolic enzyme glycerol-3-phosphate dehydrogenase [NAD(+)] to synthesize sn-glycerol 3-phosphate. Second, the mitochondrial outer membrane enzyme glycerol-3-phosphate acyltransferase esterifies an acyl-group to the sn-1 position of sn-glycerol 3-phosphate to form 1-acyl-sn-glycerol 3-phosphate (lysophosphatidic acid or LPA). Third, the enzyme 1-acyl-sn-glycerol-3-phosphate acyltransferase converts LPA into phosphatidic acid (PA or 1,2-diacyl-sn-glycerol 3-phosphate) by esterifying an acyl-group to the sn-2 position of the glycerol backbone. PA is then transferred to the inner mitochondrial membrane to continue cardiolipin synthesis. Fourth, magnesium-dependent phosphatidate cytidylyltransferase catalyzes the conversion of PA into CDP-diacylglycerol. Fifth, CDP-diacylglycerol--glycerol-3-phosphate 3-phosphatidyltransferase synthesizes phosphatidylglycerophosphate (PGP). Sixth, phosphatidylglycerophosphatase and protein-tyrosine phosphatase dephosphorylates PGP to form phosphatidylglycerol (PG). Last, cardiolipin synthase catalyzes the synthesis of cardiolipin by transferring a phosphatidyl group from a second CDP-diacylglycerol to PG. It requires a divalent metal cation cofactor.

Proteins:
Glycerol-3-phosphate dehydrogenase [NAD(+)], cytoplasmic (GPD1, P21695); 1-Acyl-sn-glycerol-3-phosphate acyltransferase epsilon (AGPAT5, Q9NUQ2); Phosphatidate cytidylyltransferase 2 (CDS2, O95674); CDP-diacylglycerol--glycerol-3-phosphate 3-phosphatidyltransferase, mitochondrial (PGS1, Q32NB8); Phosphatidylglycerophosphatase and protein-tyrosine phosphatase 1 (PTPMT1, Q8WUK0); Cardiolipin synthase (CRLS1, Q9UJA2); Glycerol-3-phosphate acyltransferase

Genes in the diagram:
GPAM

Metabolites:
CDP-DG(15:0/15:0); Coenzyme A; Cytidine monophosphate; Cytidine triphosphate; Dihydroxyacetone phosphate; Glycerol 3-phosphate; Hydrogen Ion; LysoPA(15:0/0:0); NAD; NADH; Oleoyl-CoA; PA(15:0/15:0); PG(16:0/16:0); PGP(15:0/15:0); Phosphate; Pyrophosphate; Tetradecanoyl-CoA ; Water

Reactions among these elements:
1. Dihydroxyacetone phosphate + NADH => Glycerol 3-phosphate + NAD; enzyme: Glycerol-3-phosphate dehydrogenase [NAD(+)], cytoplasmic (GPD1)
2. CDP-DG(15:0/15:0) + Glycerol 3-phosphate => PGP(15:0/15:0) + Cytidine monophosphate; enzyme: CDP-diacylglycerol--glycerol-3-phosphate 3-phosphatidyltransferase, mitochondrial

References:
PMID 16678169, PMID 21173190, PMID 22409430, PMID 16460752, PMID 24549054, PMID 7772607, PMID 14702039, PMID 17974005